AGORA2 Staphylococcus aureus M0460: Fructose and mannose metabolism
Organism: Staphylococcus aureus M0460
6 reactions and 6 genes.

reaction | equation | compartment | EC | gene rule | PMID
D-Fructose 1-Phosphate D-Glyceraldehyde-3-Phosphate-Lyase | D-Fructose 1-phosphate <=> Dihydroxyacetone phosphate + D-Glyceraldehyde | cytosol | 4.1.2.13 | B965_RS12190 | -
Hexokinase (D-Mannose:ATP) | ATP + D-Mannose => ADP + H+ + D-Mannose 6-phosphate | cytosol | 2.7.1.1, 2.7.1.7 | - | -
Mannose-6-Phosphate Isomerase | D-Mannose 6-phosphate <=> D-Fructose 6-phosphate | cytosol | 5.3.1.8 | B965_RS14750 or B965_RS12280 | -
mannitol-1-phosphate 5-dehydrogenase | D-Mannitol 1-phosphate + NAD+ <=> D-Fructose 6-phosphate + H+ + NADH | cytosol | 1.1.1.17 | B965_RS12335 | -
Phosphomannomutase | D-Mannose 1-phosphate <=> D-Mannose 6-phosphate | cytosol | 5.4.2.8 | B965_RS13985 | -
Hexokinase (D-Fructose:ATP) | ATP + D-Fructose => ADP + D-Fructose 6-phosphate + H+ | cytosol | 2.7.1.1, 2.7.1.4 | B965_RS11750 | -